AGORA2 Escherichia coli P0304777 9: Glyoxylate and dicarboxylate metabolism
Organism: Escherichia coli P0304777 9
17 reactions and 25 genes.

1. Formate Dehydrogenase (FDH), EC 1.2.1.2
   Formate + NAD+ -> CO2 + NADH  (cytosol)
   Genes: ECP03047779_RS08170 or (ECP03047779_RS08160 or ECP03047779_RS08155) or ECP03047779_RS08165 or ECP03047779_RS08305 or ECP03047779_RS20795 or ECP03047779_RS20785 or ECP03047779_RS20790 or ECP03047779_RS20805

2. Glycolaldehyde dehydrogenase (GCALDDr), EC 1.2.1.21
   glycolaldehyde + H2O + NAD+ <-> glycolate + 2 H+ + NADH  (cytosol)
   Genes: ECP03047779_RS07845

3. Glycolate oxidase (GLYCTO1), EC 1.1.3.15
   glycolate + O2 -> glyoxylate + Hydrogen peroxide  (cytosol)
   Genes: ECP03047779_RS15935 and unknown gene

4. glyoxalate carboligase (GLXCL), EC 4.1.1.47
   2 glyoxylate + H+ -> 2-Hydroxy-3-oxopropanoate + CO2  (cytosol)
   Genes: ECP03047779_RS02490

5. hydroxypyruvate isomerase (HPYRI), EC 5.3.1.22
   3-hydroxypyruvate <-> 2-Hydroxy-3-oxopropanoate  (cytosol)
   Genes: ECP03047779_RS14515 or ECP03047779_RS02495

6. tartronate semialdehyde reductase irreversible (TRSAR)
   2-Hydroxy-3-oxopropanoate + H+ + NADH -> D-glycerate + NAD+  (cytosol)
   Genes: ECP03047779_RS02500 or ECP03047779_RS16765

7. tartronate semialdehyde reductase, NADP (TRSARry), EC 1.1.1.60
   2-Hydroxy-3-oxopropanoate + H+ + NADPH <-> D-glycerate + NADP+  (cytosol)
   Genes: ECP03047779_RS02500 or ECP03047779_RS16765

8. Glyoxylate synthase, reversible (GLXS), EC 2.3.3.9
   CoA + H+ + L-malate <-> Acetyl-CoA + glyoxylate + H2O  (cytosol)
   Genes: 1116170.3.3123_45.peg or 1116170.3.4213_44.peg

9. Glycolate oxidase (GLYCTO2), EC 1.1.3.15
   glycolate + Ubiquinone-8 -> glyoxylate + Ubiquinol-8  (cytosol)
   Genes: ECP03047779_RS15935 and ECP03047779_RS15925 and ECP03047779_RS15930

10. Glycolate oxidase (GLYCTO3), EC 1.1.3.15
   glycolate + Menaquinone 8 -> glyoxylate + Menaquinol 8  (cytosol)
   Genes: ECP03047779_RS15925 and ECP03047779_RS15935 and ECP03047779_RS15930

11. Glycolate oxidase (GLYCTO4), EC 1.1.3.15
   2-Demethylmenaquinone 8 + glycolate -> 2-Demethylmenaquinol 8 + glyoxylate  (cytosol)
   Genes: ECP03047779_RS15925 and ECP03047779_RS15935 and ECP03047779_RS15930

12. lacaldehyde reductase (S-propane-1,2-diol forming) (LCARS), EC 1.1.1.77
   H+ + (S)-lactaldehyde + NADH <-> (S)-propane-1,2-diol + NAD+  (cytosol)
   Genes: ECP03047779_RS14880

13. Phosphoglycolate Phosphatase (PGLYCP), EC 3.1.3.18
   2-phosphonatoglycolate(3-) + H2O -> glycolate + phosphate  (cytosol)
   Genes: ECP03047779_RS17815

14. (R,R)-tartrate carboxy-lyase (D-glycerate-forming), irreversible (TARCGLYLi)
   H+ + L-tartrate -> CO2 + D-glycerate  (cytosol)
   Genes: ECP03047779_RS09830 and ECP03047779_RS09830

15. L(+)-tartrate dehydratase (TARTD), EC 4.2.1.32
   L-tartrate -> H2O + Oxaloacetate  (cytosol)
   Genes: ECP03047779_RS16435 or ECP03047779_RS16430

16. tartrate dehydrogenase (TARTRDH), EC 1.1.1.93
   NAD+ + L-tartrate <-> H+ + NADH + Oxaloglycolate  (cytosol)
   Genes: ECP03047779_RS09830 and ECP03047779_RS09830

17. meso-Tartaric acid:NAD+ oxidoreductase (TARTRDH2), EC 1.1.1.93
   NAD+ + meso-Tartrate <-> H+ + NADH + Oxaloglycolate  (cytosol)
   Genes: ECP03047779_RS09830 and ECP03047779_RS09830